Methionine Metabolism in an organism or community that the file does not name
Subsystem of CL_bin_2_pep (JianfengLiu1/Biohydrogen_GEMs_iMeta), a genome-scale metabolic model of an organism or community that the file does not name. It holds 9 reactions and 6 genes.
The model file names no subsystems; reactions are grouped by the subsystem or pathway that their identifiers have in BiGG, VMH, KEGG or MetaCyc, so a group may be only a fragment of its pathway.

reaction | equation | compartment | EC | gene rule | PMID
Adenosylhomocysteinase | S-Adenosyl-L-homocysteine + H2O <=> Adenosine + L-Homocysteine | cytosol | 3.3.1.1 | CL_bin_2_GM001655 | -
Homocysteine S-methyltransferase | S-Adenosyl-L-methionine + L-Homocysteine => S-Adenosyl-L-homocysteine + H+ + L-Methionine | cytosol | 2.1.1.10 | CL_bin_2_GM000820 | -
Methionine adenosyltransferase | ATP + H2O + L-Methionine => S-Adenosyl-L-methionine + Phosphate + Diphosphate | cytosol | 2.5.1.6 | CL_bin_2_GM000526 | -
Methionine oxidation (spontaneous) | Hydrogen peroxide + L-Methionine => H2O + L-Methionine Sulfoxide | cytosol | - | none (spontaneous) | -
L-methionine-S-oxide reductase | L-Methionine Sulfoxide + Reduced thioredoxin => H2O + L-Methionine + Oxidized thioredoxin | cytosol | 1.8.4.13, 1.8.4.14 | CL_bin_2_GM000923 | -
Methionine oxidation 2 (spontaneous) | Hydrogen peroxide + L-Methionine => H2O + L-methionine-R-sulfoxide | cytosol | - | none (spontaneous) | -
L-methionine-R-sulfoxide reductase | L-methionine-R-sulfoxide + Reduced thioredoxin => H2O + L-Methionine + Oxidized thioredoxin | cytosol | 1.8.4.14 | CL_bin_2_GM000923 | -
MS_1 | L-Homocysteine + 5 Methyltetrahydropteroyltri L glutamate C25H36N8O12 <=> Tetrahydropteroyltri L glutamate C24H34N8O12 + L-Methionine | cytosol | - | CL_bin_2_GM000530 | -
Methionine synthase | 5-Methyltetrahydrofolate + L-Homocysteine => H+ + L-Methionine + 5,6,7,8-Tetrahydrofolate | cytosol | 2.1.1.13 | CL_bin_2_GM001040 | -